One subsystem of iRC1080 (opencobra/m_model_collection), a genome-scale metabolic model of an organism or community that the file does not name: 43 reactions and 22 genes.
The model file names no subsystems; reactions are grouped by the subsystem or pathway that their identifiers have in BiGG, VMH, KEGG or MetaCyc, so a group may be only a fragment of its pathway.

1. nucleobase transport, fluorouracil (extracellular)
   5-Fluorouracil [extra-organism] <-> 5-Fluorouracil [cytosol]
   Genes: CRv4_Au5.s10.g312.t1 [CRv4_Au5_DOT_s10_DOT_g312_DOT_t1] or CRv4_Au5.s10.g494.t1 [CRv4_Au5_DOT_s10_DOT_g494_DOT_t1] or CRv4_Au5.s10.g498.t1 [CRv4_Au5_DOT_s10_DOT_g498_DOT_t1] or CRv4_Au5.s6.g13513.t1 [CRv4_Au5_DOT_s6_DOT_g13513_DOT_t1] or CRv4_Au5.s22.g9816.t1 [CRv4_Au5_DOT_s22_DOT_g9816_DOT_t1] or CRv4_Au5.s46.g11917.t1 [CRv4_Au5_DOT_s46_DOT_g11917_DOT_t1]

2. 5-Formyltetrahydrofolate uptake carrier, plasma membrane
   5-Formyltetrahydrofolate [extra-organism] + H+ [extra-organism] <-> H+ [cytosol] + 5-Formyltetrahydrofolate [cytosol]
   Genes: CRv4_Au5.s1.g1126.t1 [CRv4_Au5_DOT_s1_DOT_g1126_DOT_t1]

3. nucleobase transport, 6-mercaptopurine (extracellular)
   6-Mercaptopurine [extra-organism] <-> 6-Mercaptopurine [cytosol]
   Genes: CRv4_Au5.s10.g312.t1 [CRv4_Au5_DOT_s10_DOT_g312_DOT_t1] or CRv4_Au5.s10.g494.t1 [CRv4_Au5_DOT_s10_DOT_g494_DOT_t1] or CRv4_Au5.s10.g498.t1 [CRv4_Au5_DOT_s10_DOT_g498_DOT_t1] or CRv4_Au5.s6.g13513.t1 [CRv4_Au5_DOT_s6_DOT_g13513_DOT_t1] or CRv4_Au5.s22.g9816.t1 [CRv4_Au5_DOT_s22_DOT_g9816_DOT_t1] or CRv4_Au5.s46.g11917.t1 [CRv4_Au5_DOT_s46_DOT_g11917_DOT_t1]

4. adenine transport via diffusion
   Adenine [extra-organism] <-> Adenine [cytosol]

5. citalopram transport (extracellular)
   Citalopram [extra-organism] <-> Citalopram [cytosol]

6. CO2 transport, extracellular
   CO2 [extra-organism] <-> CO2 [cytosol]

7. ferrous iron uptake (GTP-dependent), plasma membrane
   H2O [cytosol] + Fe2+ [extra-organism] + GTP [cytosol] -> Phosphate [cytosol] + Fe2+ [cytosol] + H+ [cytosol] + GDP [cytosol]
   Genes: CRv4_Au5.s1.g2332.t1 [CRv4_Au5_DOT_s1_DOT_g2332_DOT_t1] or CRv4_Au5.s1.g2332.t2 [CRv4_Au5_DOT_s1_DOT_g2332_DOT_t2] or CRv4_Au5.s3.g10595.t1 [CRv4_Au5_DOT_s3_DOT_g10595_DOT_t1]

8. ferric iron updtake (oxidizing), plasma membrane, EC 1.16.3.1
   4 Fe2+ [extra-organism] + 4 H+ [extra-organism] + O2 [extra-organism] -> 4 Fe3+ [cytosol] + 2 H2O [extra-organism]
   Genes: CRv4_Au5.s2.g8766.t1 [CRv4_Au5_DOT_s2_DOT_g8766_DOT_t1]

9. L-glutamine transport via diffusion
   L-Glutamine [extra-organism] <-> L-Glutamine [cytosol]

10. glycolate transport via diffusion
   Glycolate [extra-organism] <-> Glycolate [cytosol]

11. guanine transport via diffusion
   Guanine [extra-organism] <-> Guanine [cytosol]

12. H2O transport, extracellular
   H2O [extra-organism] <-> H2O [cytosol]
   Genes: CRv4_Au5.s12.g4049.t1 [CRv4_Au5_DOT_s12_DOT_g4049_DOT_t1] or CRv4_Au5.s17.g7269.t1 [CRv4_Au5_DOT_s17_DOT_g7269_DOT_t1]

13. lidocaine transport (extracellular)
   Lidocaine [extra-organism] <-> Lidocaine [cytosol]

14. monoethylglycinexylidide transport (extracellular)
   Monoethylglycinexylidide [extra-organism] <-> Monoethylglycinexylidide [cytosol]

15. ammonia transport, extracellular
   Ammonium [extra-organism] + H+ [extra-organism] <-> H+ [cytosol] + Ammonium [cytosol]

16. O2 transport in via diffusion
   O2 [extra-organism] <-> O2 [cytosol]

17. ornithine transport via diffusion
   L-Ornithine [extra-organism] <-> L-Ornithine [cytosol]

18. Aminophospholipid translocase (pail18111Z160), extracellular
   H2O [cytosol] + ATP [cytosol] + 1-Phosphatidyl-D-myo-inositol (1-(11Z)-octadecenoyl,2-hexadecanoyl, 18:1(11Z)/16:0) [cytosol] -> 1-Phosphatidyl-D-myo-inositol (1-(11Z)-octadecenoyl,2-hexadecanoyl, 18:1(11Z)/16:0) [extra-organism] + Phosphate [cytosol] + H+ [cytosol] + ADP [cytosol]
   Genes: CRv4_Au5.s12.g3783.t1 [CRv4_Au5_DOT_s12_DOT_g3783_DOT_t1] or CRv4_Au5.s12.g3784.t1 [CRv4_Au5_DOT_s12_DOT_g3784_DOT_t1] or CRv4_Au5.s16.g6192.t1 [CRv4_Au5_DOT_s16_DOT_g6192_DOT_t1]

19. Aminophospholipid translocase (pail1819Z160), extracellular
   1-Phosphatidyl-D-myo-inositol (1-(9Z)-octadecenoyl,2-hexadecanoyl, 18:1(9Z)/16:0) [cytosol] + H2O [cytosol] + ATP [cytosol] -> Phosphate [cytosol] + H+ [cytosol] + ADP [cytosol] + 1-Phosphatidyl-D-myo-inositol (1-(9Z)-octadecenoyl,2-hexadecanoyl, 18:1(9Z)/16:0) [extra-organism]
   Genes: CRv4_Au5.s12.g3783.t1 [CRv4_Au5_DOT_s12_DOT_g3783_DOT_t1] or CRv4_Au5.s12.g3784.t1 [CRv4_Au5_DOT_s12_DOT_g3784_DOT_t1] or CRv4_Au5.s16.g6192.t1 [CRv4_Au5_DOT_s16_DOT_g6192_DOT_t1]

20. Aminophospholipid translocase (pe1801819Z), extracellular
   H2O [cytosol] + phosphatidylethanolamine (18:0/18:1(9Z)) [cytosol] + ATP [cytosol] -> Phosphate [cytosol] + H+ [cytosol] + ADP [cytosol] + phosphatidylethanolamine (18:0/18:1(9Z)) [extra-organism]
   Genes: CRv4_Au5.s12.g3783.t1 [CRv4_Au5_DOT_s12_DOT_g3783_DOT_t1] or CRv4_Au5.s12.g3784.t1 [CRv4_Au5_DOT_s12_DOT_g3784_DOT_t1] or CRv4_Au5.s16.g6192.t1 [CRv4_Au5_DOT_s16_DOT_g6192_DOT_t1]

21. Aminophospholipid translocase (pe1801829Z12Z), extracellular
   H2O [cytosol] + phosphatidylethanolamine (18:0/18:2(9Z,12Z)) [cytosol] + ATP [cytosol] -> ADP [cytosol] + H+ [cytosol] + phosphatidylethanolamine (18:0/18:2(9Z,12Z)) [extra-organism] + Phosphate [cytosol]
   Genes: CRv4_Au5.s12.g3783.t1 [CRv4_Au5_DOT_s12_DOT_g3783_DOT_t1] or CRv4_Au5.s12.g3784.t1 [CRv4_Au5_DOT_s12_DOT_g3784_DOT_t1] or CRv4_Au5.s16.g6192.t1 [CRv4_Au5_DOT_s16_DOT_g6192_DOT_t1]

22. Aminophospholipid translocase (pe1801835Z9Z12Z), extracellular
   H2O [cytosol] + phosphatidylethanolamine (18:0/18:3(5Z,9Z,12Z)) [cytosol] + ATP [cytosol] -> Phosphate [cytosol] + phosphatidylethanolamine (18:0/18:3(5Z,9Z,12Z)) [extra-organism] + H+ [cytosol] + ADP [cytosol]
   Genes: CRv4_Au5.s12.g3783.t1 [CRv4_Au5_DOT_s12_DOT_g3783_DOT_t1] or CRv4_Au5.s12.g3784.t1 [CRv4_Au5_DOT_s12_DOT_g3784_DOT_t1] or CRv4_Au5.s16.g6192.t1 [CRv4_Au5_DOT_s16_DOT_g6192_DOT_t1]

23. Aminophospholipid translocase (pe1801845Z9Z12Z15Z), extracellular
   H2O [cytosol] + phosphatidylethanolamine (18:0/18:4(5Z,9Z,12Z,15Z)) [cytosol] + ATP [cytosol] -> Phosphate [cytosol] + H+ [cytosol] + ADP [cytosol] + phosphatidylethanolamine (18:0/18:4(5Z,9Z,12Z,15Z)) [extra-organism]
   Genes: CRv4_Au5.s12.g3783.t1 [CRv4_Au5_DOT_s12_DOT_g3783_DOT_t1] or CRv4_Au5.s12.g3784.t1 [CRv4_Au5_DOT_s12_DOT_g3784_DOT_t1] or CRv4_Au5.s16.g6192.t1 [CRv4_Au5_DOT_s16_DOT_g6192_DOT_t1]

24. Aminophospholipid translocase (pe18111Z1819Z), extracellular
   H2O [cytosol] + ATP [cytosol] + phosphatidylethanolamine (18:1(11Z)/18:1(9Z)) [cytosol] -> Phosphate [cytosol] + phosphatidylethanolamine (18:1(11Z)/18:1(9Z)) [extra-organism] + H+ [cytosol] + ADP [cytosol]
   Genes: CRv4_Au5.s12.g3783.t1 [CRv4_Au5_DOT_s12_DOT_g3783_DOT_t1] or CRv4_Au5.s12.g3784.t1 [CRv4_Au5_DOT_s12_DOT_g3784_DOT_t1] or CRv4_Au5.s16.g6192.t1 [CRv4_Au5_DOT_s16_DOT_g6192_DOT_t1]

25. Aminophospholipid translocase (pe18111Z1829Z12Z), extracellular
   H2O [cytosol] + ATP [cytosol] + phosphatidylethanolamine (18:1(11Z)/18:2(9Z,12Z)) [cytosol] -> Phosphate [cytosol] + phosphatidylethanolamine (18:1(11Z)/18:2(9Z,12Z)) [extra-organism] + H+ [cytosol] + ADP [cytosol]
   Genes: CRv4_Au5.s12.g3783.t1 [CRv4_Au5_DOT_s12_DOT_g3783_DOT_t1] or CRv4_Au5.s12.g3784.t1 [CRv4_Au5_DOT_s12_DOT_g3784_DOT_t1] or CRv4_Au5.s16.g6192.t1 [CRv4_Au5_DOT_s16_DOT_g6192_DOT_t1]

26. Aminophospholipid translocase (pe18111Z1835Z9Z12Z), extracellular
   H2O [cytosol] + ATP [cytosol] + phosphatidylethanolamine (18:1(11Z)/18:3(5Z,9Z,12Z)) [cytosol] -> phosphatidylethanolamine (18:1(11Z)/18:3(5Z,9Z,12Z)) [extra-organism] + Phosphate [cytosol] + H+ [cytosol] + ADP [cytosol]
   Genes: CRv4_Au5.s12.g3783.t1 [CRv4_Au5_DOT_s12_DOT_g3783_DOT_t1] or CRv4_Au5.s12.g3784.t1 [CRv4_Au5_DOT_s12_DOT_g3784_DOT_t1] or CRv4_Au5.s16.g6192.t1 [CRv4_Au5_DOT_s16_DOT_g6192_DOT_t1]

27. Aminophospholipid translocase (pe18111Z1845Z9Z12Z15Z), extracellular
   H2O [cytosol] + ATP [cytosol] + phosphatidylethanolamine (18:1(11Z)/18:4(5Z,9Z,12Z,15Z)) [cytosol] -> phosphatidylethanolamine (18:1(11Z)/18:4(5Z,9Z,12Z,15Z)) [extra-organism] + Phosphate [cytosol] + H+ [cytosol] + ADP [cytosol]
   Genes: CRv4_Au5.s12.g3783.t1 [CRv4_Au5_DOT_s12_DOT_g3783_DOT_t1] or CRv4_Au5.s12.g3784.t1 [CRv4_Au5_DOT_s12_DOT_g3784_DOT_t1] or CRv4_Au5.s16.g6192.t1 [CRv4_Au5_DOT_s16_DOT_g6192_DOT_t1]

28. Aminophospholipid translocase (pe1819Z1819Z), extracellular
   H2O [cytosol] + ATP [cytosol] + phosphatidylethanolamine (18:1(9Z)/18:1(9Z)) [cytosol] -> H+ [cytosol] + phosphatidylethanolamine (18:1(9Z)/18:1(9Z)) [extra-organism] + ADP [cytosol] + Phosphate [cytosol]
   Genes: CRv4_Au5.s12.g3783.t1 [CRv4_Au5_DOT_s12_DOT_g3783_DOT_t1] or CRv4_Au5.s12.g3784.t1 [CRv4_Au5_DOT_s12_DOT_g3784_DOT_t1] or CRv4_Au5.s16.g6192.t1 [CRv4_Au5_DOT_s16_DOT_g6192_DOT_t1]

29. Aminophospholipid translocase (pe1819Z1829Z12Z), extracellular
   phosphatidylethanolamine (18:1(9Z)/18:2(9Z,12Z)) [cytosol] + H2O [cytosol] + ATP [cytosol] -> Phosphate [cytosol] + H+ [cytosol] + ADP [cytosol] + phosphatidylethanolamine (18:1(9Z)/18:2(9Z,12Z)) [extra-organism]
   Genes: CRv4_Au5.s12.g3783.t1 [CRv4_Au5_DOT_s12_DOT_g3783_DOT_t1] or CRv4_Au5.s12.g3784.t1 [CRv4_Au5_DOT_s12_DOT_g3784_DOT_t1] or CRv4_Au5.s16.g6192.t1 [CRv4_Au5_DOT_s16_DOT_g6192_DOT_t1]

30. Aminophospholipid translocase (pe1819Z1835Z9Z12Z), extracellular
   H2O [cytosol] + phosphatidylethanolamine (18:1(9Z)/18:3(5Z,9Z,12Z)) [cytosol] + ATP [cytosol] -> phosphatidylethanolamine (18:1(9Z)/18:3(5Z,9Z,12Z)) [extra-organism] + H+ [cytosol] + ADP [cytosol] + Phosphate [cytosol]
   Genes: CRv4_Au5.s12.g3783.t1 [CRv4_Au5_DOT_s12_DOT_g3783_DOT_t1] or CRv4_Au5.s12.g3784.t1 [CRv4_Au5_DOT_s12_DOT_g3784_DOT_t1] or CRv4_Au5.s16.g6192.t1 [CRv4_Au5_DOT_s16_DOT_g6192_DOT_t1]

31. Aminophospholipid translocase (pe1819Z1845Z9Z12Z15Z), extracellular
   H2O [cytosol] + ATP [cytosol] + phosphatidylethanolamine (18:1(9Z)/18:4(5Z,9Z,12Z,15Z)) [cytosol] -> phosphatidylethanolamine (18:1(9Z)/18:4(5Z,9Z,12Z,15Z)) [extra-organism] + Phosphate [cytosol] + H+ [cytosol] + ADP [cytosol]
   Genes: CRv4_Au5.s12.g3783.t1 [CRv4_Au5_DOT_s12_DOT_g3783_DOT_t1] or CRv4_Au5.s12.g3784.t1 [CRv4_Au5_DOT_s12_DOT_g3784_DOT_t1] or CRv4_Au5.s16.g6192.t1 [CRv4_Au5_DOT_s16_DOT_g6192_DOT_t1]

32. Aminophospholipid translocase (pe1829Z12Z1835Z9Z12Z), extracellular
   H2O [cytosol] + phosphatidylethanolamine (18:2(9Z,12Z)/18:3(5Z,9Z,12Z)) [cytosol] + ATP [cytosol] -> Phosphate [cytosol] + H+ [cytosol] + ADP [cytosol] + phosphatidylethanolamine (18:2(9Z,12Z)/18:3(5Z,9Z,12Z)) [extra-organism]
   Genes: CRv4_Au5.s12.g3783.t1 [CRv4_Au5_DOT_s12_DOT_g3783_DOT_t1] or CRv4_Au5.s12.g3784.t1 [CRv4_Au5_DOT_s12_DOT_g3784_DOT_t1] or CRv4_Au5.s16.g6192.t1 [CRv4_Au5_DOT_s16_DOT_g6192_DOT_t1]

33. Aminophospholipid translocase (pg18111Z160), extracellular
   H2O [cytosol] + ATP [cytosol] + Phosphatidylglycerol (1-(11Z)-octadecenoyl,2-hexadecanoyl, 18:1(11Z)/16:0) [cytosol] -> Phosphatidylglycerol (1-(11Z)-octadecenoyl,2-hexadecanoyl, 18:1(11Z)/16:0) [extra-organism] + H+ [cytosol] + ADP [cytosol] + Phosphate [cytosol]
   Genes: CRv4_Au5.s12.g3783.t1 [CRv4_Au5_DOT_s12_DOT_g3783_DOT_t1] or CRv4_Au5.s12.g3784.t1 [CRv4_Au5_DOT_s12_DOT_g3784_DOT_t1] or CRv4_Au5.s16.g6192.t1 [CRv4_Au5_DOT_s16_DOT_g6192_DOT_t1]

34. Aminophospholipid translocase (pg1819Z160), extracellular
   H2O [cytosol] + Phosphatidylglycerol (1-(9Z)-octadecenoyl,2-hexadecanoyl, 18:1(9Z)/16:0) [cytosol] + ATP [cytosol] -> Phosphate [cytosol] + H+ [cytosol] + ADP [cytosol] + Phosphatidylglycerol (1-(9Z)-octadecenoyl,2-hexadecanoyl, 18:1(9Z)/16:0) [extra-organism]
   Genes: CRv4_Au5.s12.g3783.t1 [CRv4_Au5_DOT_s12_DOT_g3783_DOT_t1] or CRv4_Au5.s12.g3784.t1 [CRv4_Au5_DOT_s12_DOT_g3784_DOT_t1] or CRv4_Au5.s16.g6192.t1 [CRv4_Au5_DOT_s16_DOT_g6192_DOT_t1]

35. Aminophospholipid translocase (pgp18111Z160), extracellular
   H2O [cytosol] + Phosphatidylglycerophosphate (1-(11Z)-octadecenoyl,2-hexadecanoyl, 18:1(11Z)/16:0) [cytosol] + ATP [cytosol] -> ADP [cytosol] + H+ [cytosol] + Phosphatidylglycerophosphate (1-(11Z)-octadecenoyl,2-hexadecanoyl, 18:1(11Z)/16:0) [extra-organism] + Phosphate [cytosol]
   Genes: CRv4_Au5.s12.g3783.t1 [CRv4_Au5_DOT_s12_DOT_g3783_DOT_t1] or CRv4_Au5.s12.g3784.t1 [CRv4_Au5_DOT_s12_DOT_g3784_DOT_t1] or CRv4_Au5.s16.g6192.t1 [CRv4_Au5_DOT_s16_DOT_g6192_DOT_t1]

36. Aminophospholipid translocase (pgp1819Z160), extracellular
   H2O [cytosol] + Phosphatidylglycerophosphate (1-(9Z)-octadecenoyl,2-hexadecanoyl, 18:1(9Z)/16:0) [cytosol] + ATP [cytosol] -> Phosphate [cytosol] + Phosphatidylglycerophosphate (1-(9Z)-octadecenoyl,2-hexadecanoyl, 18:1(9Z)/16:0) [extra-organism] + H+ [cytosol] + ADP [cytosol]
   Genes: CRv4_Au5.s12.g3783.t1 [CRv4_Au5_DOT_s12_DOT_g3783_DOT_t1] or CRv4_Au5.s12.g3784.t1 [CRv4_Au5_DOT_s12_DOT_g3784_DOT_t1] or CRv4_Au5.s16.g6192.t1 [CRv4_Au5_DOT_s16_DOT_g6192_DOT_t1]

37. D-ribose transport via diffusion
   D-Ribose [extra-organism] <-> D-Ribose [cytosol]

38. Sulfate:Na+ symporter, extracellular
   Sulfate [extra-organism] + Sodium [extra-organism] <-> Sodium [cytosol] + Sulfate [cytosol]
   Genes: CRv4_Au5.s3.g10363.t1 [CRv4_Au5_DOT_s3_DOT_g10363_DOT_t1]

39. nucleobase transport, tegafur (extracellular)
   Tegafur [extra-organism] <-> Tegafur [cytosol]
   Genes: CRv4_Au5.s10.g312.t1 [CRv4_Au5_DOT_s10_DOT_g312_DOT_t1] or CRv4_Au5.s10.g494.t1 [CRv4_Au5_DOT_s10_DOT_g494_DOT_t1] or CRv4_Au5.s10.g498.t1 [CRv4_Au5_DOT_s10_DOT_g498_DOT_t1] or CRv4_Au5.s6.g13513.t1 [CRv4_Au5_DOT_s6_DOT_g13513_DOT_t1] or CRv4_Au5.s22.g9816.t1 [CRv4_Au5_DOT_s22_DOT_g9816_DOT_t1] or CRv4_Au5.s46.g11917.t1 [CRv4_Au5_DOT_s46_DOT_g11917_DOT_t1]

40. nucleobase transport, thioguanine (extracellular)
   Thioguanine [extra-organism] <-> Thioguanine [cytosol]
   Genes: CRv4_Au5.s10.g312.t1 [CRv4_Au5_DOT_s10_DOT_g312_DOT_t1] or CRv4_Au5.s10.g494.t1 [CRv4_Au5_DOT_s10_DOT_g494_DOT_t1] or CRv4_Au5.s10.g498.t1 [CRv4_Au5_DOT_s10_DOT_g498_DOT_t1] or CRv4_Au5.s6.g13513.t1 [CRv4_Au5_DOT_s6_DOT_g13513_DOT_t1] or CRv4_Au5.s22.g9816.t1 [CRv4_Au5_DOT_s22_DOT_g9816_DOT_t1] or CRv4_Au5.s46.g11917.t1 [CRv4_Au5_DOT_s46_DOT_g11917_DOT_t1]

41. Thiosulfate transport, extracellular
   Thiosulfate [extra-organism] <-> Thiosulfate [cytosol]

42. Urate permease
   Urate [extra-organism] + H+ [extra-organism] <-> H+ [cytosol] + Urate [cytosol]
   Genes: CRv4_Au5.s10.g312.t1 [CRv4_Au5_DOT_s10_DOT_g312_DOT_t1] or CRv4_Au5.s10.g313.t1 [CRv4_Au5_DOT_s10_DOT_g313_DOT_t1] or CRv4_Au5.s10.g494.t1 [CRv4_Au5_DOT_s10_DOT_g494_DOT_t1] or CRv4_Au5.s10.g498.t2 [CRv4_Au5_DOT_s10_DOT_g498_DOT_t2]

43. Urea active transporter, extracellular
   Urea [extra-organism] + Sodium [extra-organism] <-> Sodium [cytosol] + Urea [cytosol]
   Genes: CRv4_Au5.s17.g7115.t1 [CRv4_Au5_DOT_s17_DOT_g7115_DOT_t1] or CRv4_Au5.s8.g14669.t1 [CRv4_Au5_DOT_s8_DOT_g14669_DOT_t1] or CRv4_Au5.s8.g14670.t1 [CRv4_Au5_DOT_s8_DOT_g14670_DOT_t1]

Genes: CRv4_Au5.s10.g312.t1, CRv4_Au5.s10.g494.t1, CRv4_Au5.s10.g498.t1, CRv4_Au5.s6.g13513.t1, CRv4_Au5.s22.g9816.t1, CRv4_Au5.s46.g11917.t1, CRv4_Au5.s1.g1126.t1, CRv4_Au5.s1.g2332.t1, CRv4_Au5.s1.g2332.t2, CRv4_Au5.s3.g10595.t1, CRv4_Au5.s2.g8766.t1, CRv4_Au5.s12.g4049.t1, CRv4_Au5.s17.g7269.t1, CRv4_Au5.s12.g3783.t1, CRv4_Au5.s12.g3784.t1, CRv4_Au5.s16.g6192.t1, CRv4_Au5.s3.g10363.t1, CRv4_Au5.s10.g313.t1, CRv4_Au5.s10.g498.t2, CRv4_Au5.s17.g7115.t1, CRv4_Au5.s8.g14669.t1, CRv4_Au5.s8.g14670.t1

Subsystem: Transport, extracellular